Quorum sensing - Bifidobacterium longum BXY01
KEGG pathway blx02024
Organism: Bifidobacterium longum BXY01 (Prokaryotes > Bacteria > Actinomycetota > Bifidobacterium)
Genes are placed on KEGG's reference pathway by orthology. The organism may not use every step.
Class: Cellular Processes > Cellular community - prokaryotes

Interactions and regulation (reference wiring, genes placed by orthology):
* Key: -> activation, -| inhibition, => induced expression, =| repressed expression, --- binding, -+- dissociation, ..> indirect effect, -/- lost interaction, ... state change.
* GS08_02800 [luxS] is linked to R-THMF (relation type not given)

Genes:
* GS08_02800: S-ribosylhomocysteinase [K07173; EC 4.4.1.21]
* GS08_05695: anthranilate synthase [K01657; EC 4.1.3.27]
* GS08_01765: phospho-2-dehydro-3-deoxyheptonate aldolase [K01626; EC 2.5.1.54]
* GS08_01770: phospho-2-dehydro-3-deoxyheptonate aldolase [K01626; EC 2.5.1.54]
* GS08_01530: ABC transporter substrate-binding protein [K02055]
* GS08_01540: ABC transporter permease [K02053]
* GS08_01535: ABC transporter permease [K02054]
* GS08_01545: ABC transporter ATP-binding protein [K02052]
* GS08_07230: ABC transporter substrate-binding protein [K01999]
* GS08_00540: branched-chain amino acid ABC transporter substrate-binding protein [K01999]
* GS08_07225: ABC transporter permease [K01997]
* GS08_00520: branched-chain amino acid ABC transporter permease [K01997]
* GS08_00525: branched-chain amino acid ABC transporter permease [K01998]
* GS08_07220: ABC transporter [K01995]
* GS08_00530: branched-chain amino acid ABC transporter ATP-binding protein [K01995]
* GS08_00535: branched-chain amino acid ABC transporter ATPase [K01996]
* GS08_04625: AMP-binding protein [K01897; EC 6.2.1.3]
* GS08_05750: AMP-binding protein [K01897; EC 6.2.1.3]
* GS08_08060: AMP-binding protein [K01897; EC 6.2.1.3]
* GS08_02135: AMP-binding protein [K01897; EC 6.2.1.3]
* GS08_02345: Crp/Fnr family transcriptional regulator [K10914]
* GS08_01895: riboflavin biosynthesis protein RibD [K11752; EC 3.5.4.26, 1.1.1.193]
* GS08_04755: ABC transporter substrate-binding protein [K15580]
* GS08_06305: ABC transporter substrate-binding protein [K15580]
* GS08_06300: ABC transporter permease [K15581]
* GS08_06295: peptide ABC transporter permease [K15582]
* GS08_06290: diguanylate cyclase [K10823]
* GS08_06600: peptide ABC transporter substrate-binding protein [K02035]
* GS08_02755: ABC transporter substrate-binding protein [K02035]
* GS08_06595: peptide ABC transporter permease [K02033]
* GS08_02760: ABC transporter permease [K02033]
* GS08_06590: peptide ABC transporter permease [K02034]
* GS08_02765: ABC transporter permease [K02034]
* GS08_06585: peptide ABC transporter ATPase [K02031]
* GS08_02770: diguanylate cyclase [K02031]
* GS08_02775: peptide ABC transporter ATPase [K02032]
* GS08_10580: membrane protein [K03217]
* GS08_09460: preprotein translocase subunit SecE [K03073]
* GS08_05560: preprotein translocase subunit SecG [K03075]
* GS08_08995: preprotein translocase subunit SecY [K03076]
* GS08_05435: preprotein translocase subunit YajC [K03210]
* GS08_06155: preprotein translocase subunit SecA [K03070; EC 7.4.2.8]
* GS08_01180: cell division protein FtsY [K03110]
* GS08_01920: signal recognition particle [K03106; EC 3.6.5.4]
